Organism: Bacteroides dorei DSM 17855
Category: Metabolite Pathway / Metabolic
Propagated by homology from SMP0001767

Description:
Phospholipids are membrane components in E. coli. The major phospholipids of E. coli are phosphatidylethanolamine, phosphatidylglycerol, and cardiolipin. All phospholipids contain sn-glycerol-3-phosphate esterified with fatty acids at the sn-1 and sn-2 positions. The reaction starts from a glycerone phosphate (dihydroxyacetone phosphate) produced in glycolysis. The glycerone phosphate is transformed into an sn-glycerol 3-phosphate (glycerol 3 phosphate) by NADPH-driven glycerol-3-phosphate dehydrogenase. sn-Glycerol 3-phosphate is transformed to a 1-acyl-sn-glycerol 3-phosphate (lysophosphatidic acid). This can be achieved by an sn-glycerol-3-phosphate acyltransferase that interacts either with a long-chain acyl-CoA or with an acyl-[acp]. The 1-acyl-sn-glycerol 3-phosphate is transformed into a 1,2-diacyl-sn-glycerol 3-phosphate (phosphatidic acid) through a 1-acylglycerol-3-phosphate O-acyltransferase. This compound is then converted into a CPD-diacylglycerol through a CTP phosphatidate cytididyltransferase. CPD-diacylglycerol can be transformed either into an L-1-phosphatidylserine or an L-1-phosphatidylglycerol-phosphate through a phosphatidylserine synthase or a phosphatidylglycerophosphate synthase, respectively. The L-1-phosphatidylserine transforms into L-1-phosphatidylethanolamine through a phosphatidylserine decarboxylase. On the other hand, L-1-phosphatidylglycerol-phosphate gets transformed into an L-1-phosphatidyl-glycerol through a phosphatidylglycerophosphatase. These 2 products combine to produce a cardiolipin and an ethanolamine. The L-1 phosphatidyl-glycerol can also interact with cardiolipin synthase resulting in a glycerol and a cardiolipin.

Pathway: Phospholipid Biosynthesis CL(10:0/16:1(9Z)/10:0/16:1(9Z)) (SMP0559763)